1522315.4 (emmamglass/ProbioticsAndWomensHealth): Benzoate degradation
Organism: Numidum massiliense
9 reactions and 19 genes.
The model file names no subsystems; reactions are grouped by the subsystem or pathway that their identifiers have in BiGG, VMH, KEGG or MetaCyc, so a group may be only a fragment of its pathway.
Identifiers like xdo:XDD1_1792 are KEGG genes, often of other species, which seem to stand in for this genome's matching genes.

1. (S)-3-Hydroxybutanoyl-CoA:NADP+ oxidoreductase (rxn34632_c), EC 1.1.1.157
   NADPH + H+ + Acetoacetyl-CoA <=> (S)-3-Hydroxybutyryl-CoA + NADP  (cytosol)
   Genes: xdo:XDD1_1792 or gka:GK2036 or tvu:AB849_011610 or ntr:B0W44_17185 or ntr:B0W44_11685

2. 2,5-Dihydro-5-oxofuran-2-acetate lyase (decyclizing) (rxn15641_c), EC 5.5.1.1
   cis,cis-Muconate + H+ <=> (+)-Muconolactone  (cytosol)
   Genes: psuu:Psuf_018500 or src:M271_46885 or mee:DA075_02810 or pmar:B0X71_17040 or amyy:YIM_10755

3. 2-Hydroxy-4-oxobutane-1,2,4-tricarboxylate 2,3-hydro-lyase (rxn03089_c), EC 4.2.1.83
   4-Carboxy-4-hydroxy-2-oxoadipate <=> 4-Oxalomesaconate + H2O  (cytosol)
   Genes: coh:EAV92_08655 or gct:GC56T3_2841 or paej:H70737_19345

4. Catechol:oxygen 2,3-oxidoreductase(decyclizing) (rxn00587_c), EC 1.13.11.2
   Catechol + O2 => 2-Hydroxymuconic semialdehyde + H+  (cytosol)
   Genes: aad:TC41_0461

5. 2,3-dihydroxybenzenesulfonate 2,3-dioxygenase (rxn07602_c), EC 1.13.11.2
   3-Sulfocatechol + H2O + O2 => 2-Hydroxymuconate + 2 H+ + Sulfite  (cytosol)
   Genes: aad:TC41_0461

6. 3-hydroxypimeloyl-CoA:NAD+ oxidoreductase (rxn03617_c), EC 1.1.1.259
   3-Hydroxypimelyl-CoA + NAD <=> 3-Ketopimelyl-CoA + NADH + H+  (cytosol)
   Genes: ntr:B0W44_08495

7. dicarboxylate 3oxoacyl-coa thiolase (c7:0) (rxn03866_c), EC 2.3.1.-
   3-Ketopimelyl-CoA + CoA <=> Glutaryl-CoA + Acetyl-CoA  (cytosol)
   Genes: vne:CFK40_15005 or lfb:C1X05_14210

8. rxn03871 (rxn03871_c), EC 3.1.2.-
   2-Oxocyclohexane-1-carbonyl-CoA + H2O <=> Pimeloyl-CoA + H+  (cytosol)
   Genes: far:ABE41_006410

9. 4-Carboxymethylbut-3-en-4-olide enol-lactonohydrolase (rxn02144_c), EC 3.1.1.24
   3-oxoadipate-enol-lactone + H2O <=> 3-Oxoadipate + H+  (cytosol)
   Genes: eak:EKH55_4806

Genes: xdo:XDD1_1792, gka:GK2036, tvu:AB849_011610, ntr:B0W44_17185, ntr:B0W44_11685, psuu:Psuf_018500, src:M271_46885, mee:DA075_02810, pmar:B0X71_17040, amyy:YIM_10755, coh:EAV92_08655, gct:GC56T3_2841, paej:H70737_19345, vne:CFK40_15005, lfb:C1X05_14210, aad:TC41_0461, ntr:B0W44_08495, far:ABE41_006410, eak:EKH55_4806